Transport in Klebsiella pneumoniae UHKPC26
Subsystem of AGORA2 Klebsiella pneumoniae UHKPC26, a genome-scale metabolic model of Klebsiella pneumoniae UHKPC26, version 2.01. It holds 8 reactions.
Reactions are grouped by the subsystem they have in other AGORA2 strains.

1. 5-aminosalicylic acid ABC transporter, periplasmatic
   5-Aminosalicylic Acid (Mesalamine) [periplasm] + ATP [cytoplasm] + H2O [cytoplasm] => 5-Aminosalicylic Acid (Mesalamine) [cytoplasm] + ADP [cytoplasm] + H+ [cytoplasm] + phosphate [cytoplasm]

2. N-Acetyl-5-Aminosalicylic Acid ABC transporter, periplasmatic
   N-Acetyl-5-Aminosalicylic Acid [cytoplasm] + ATP [cytoplasm] + H2O [cytoplasm] => N-Acetyl-5-Aminosalicylic Acid [periplasm] + ADP [cytoplasm] + H+ [cytoplasm] + phosphate [cytoplasm]

3. N-Acetylisoniazid ABC transporter, periplasmatic
   N-Acetylisoniazid [cytoplasm] + ATP [cytoplasm] + H2O [cytoplasm] => N-Acetylisoniazid [periplasm] + ADP [cytoplasm] + H+ [cytoplasm] + phosphate [cytoplasm]

4. Benzoate Transport (Diffusion), periplasmatic
   benzoate [periplasm] <=> benzoate [cytoplasm]

5. Isoniazid ABC transporter, periplasmatic
   ATP [cytoplasm] + H2O [cytoplasm] + Isoniazid [periplasm] => ADP [cytoplasm] + H+ [cytoplasm] + Isoniazid [cytoplasm] + phosphate [cytoplasm]

6. Mucolactone diffusion extracellular to periplasm
   mucolactone [extracellular] <=> mucolactone [periplasm]

7. Mucolactone transport in via proton symport reversible periplasmatic
   H+ [periplasm] + mucolactone [periplasm] <=> H+ [cytoplasm] + mucolactone [cytoplasm]

8. Trimethylamine N-oxide transport via proton symport, reversible, periplasmatic
   H+ [periplasm] + Trimethylamine N-oxide [periplasm] <=> H+ [cytoplasm] + Trimethylamine N-oxide [cytoplasm]